1496.3066.PATRIC.KEGGprot.bhi (csbl/cdifficile_diet_interactions): Glycolysis / Gluconeogenesis
Organism: an organism or community that the file does not name
28 reactions and 58 genes.
The model file names no subsystems; reactions are grouped by the subsystem or pathway that their identifiers have in BiGG, VMH, KEGG or MetaCyc, so a group may be only a fragment of its pathway.
Gene identifiers with a prefix, such as pdc:CDIF630_02431, appear to be sequence matches in KEGG and can belong to other species.

reaction | equation | compartment | EC | gene rule | PMID
pyruvate synthase | CoA + Pyruvate + 2 Oxidizedferredoxin <-> CO2 + Acetyl-CoA + H+ + 2 Reducedferredoxin | cytosol | 1.2.7.-, 1.2.7.1 | pdc:CDIF630_02431 or cdf:CD630_21980 or cdf:CD630_01160 or pdc:CDIF630_02671 or pdc:CDIF630_02670 or cdf:CD630_26820 or cdf:CD630_01170 or pfu:PF1771 | -
Acetate--Coa Ligase (Adp-Forming) | ATP + CoA + Acetate <-> ADP + Phosphate + Acetyl-CoA | cytosol | 6.2.1.13 | tgg:A3K92_07265 | -
DIHYDLIPACETRANS-RXN | Dihydrolipoamide + Acetyl-CoA <-> S-Acetyldihydrolipoamide + CoA | cytosol | 2.3.1.12 | cdf:CD630_00380 | -
ALCOHOL-DEHYDROG-RXN | Ethanol + NAD <-> NADH + H+ + Acetaldehyde | cytosol | 1.1.1.1, 1.1.1.71 | pfu:PF0075 or toc:Toce_0214 or cdf:CD630_03340 or pdc:CDIF630_03291 or pdc:CDIF630_03250 | -
Aldehyde Dehydrogenase, Putative (Aldh) | H2O + NAD + Acetaldehyde <-> NADH + Acetate + 2 H+ | cytosol | 1.2.1.3, 1.2.1.5 | cdc:CD196_2070 | -
ATP:alpha-D-glucose 6-phosphotransferase | ALPHA-D-GLUCOSE + ATP <-> ADP + H+ + 6-O-phosphonato-alpha-D-glucopyranose | cytosol | 2.7.1.1, 2.7.1.2 | plw:D5F53_09795 or mfla:GO485_10425 or aqt:FN924_15425 or bce:BC0441 or pnr:AT302_01195 or vil:CFK37_10350 or cdf:CD630_24590 or myl:C3E77_01360 | -
RXN-6182 | 6-O-phosphonato-alpha-D-glucopyranose <-> 6-O-phosphonato-beta-D-fructofuranose | cytosol | 5.3.1.9 | cdf:CD630_32850 | -
6-phosphofructokinase | ATP + 6-O-phosphonato-beta-D-fructofuranose <-> 1,6-di-O-phosphonato-beta-D-fructofuranose + ADP + H+ | cytosol | 2.7.1.11 | cdf:CD630_33950 or cdf:CD630_31100 or pdc:CDIF630_03359 | -
1,6-Diphosphofructose aldolase | 1,6-di-O-phosphonato-beta-D-fructofuranose <-> Glycerone-phosphate + Glyceraldehyde3-phosphate | cytosol | 4.1.2.13 | cdc:CD196_0388 or cdc:CD196_2932 | -
Triosephosphate Isomerase | Glyceraldehyde3-phosphate <-> Glycerone-phosphate | cytosol | 5.3.1.1 | cdf:CD630_31720 | -
3-phosphoglyceraldehyde dehydrogenase | NAD + Phosphate + Glyceraldehyde3-phosphate <-> 1,3-Bisphospho-D-glycerate + NADH + H+ | cytosol | 1.2.1.12, 1.2.1.59 | cdf:CD630_31740 or pdc:CDIF630_01964 | -
3-PGK | ATP + 3-Phosphoglycerate <-> ADP + 1,3-Bisphospho-D-glycerate | cytosol | 2.7.2.3 | dsd:GD606_04755 or cdf:CD630_31730 | -
D-glyceraldehyde 3-phosphate:NADP+ oxidoreductase | H2O + NADP + Glyceraldehyde3-phosphate <-> 3-Phosphoglycerate + NADPH + 2 H+ | cytosol | 1.2.1.9 | cdc:CD196_0524 | -
D-fructose 1,6-diphosphatase | H2O + 1,6-di-O-phosphonato-beta-D-fructofuranose <-> Phosphate + 6-O-phosphonato-beta-D-fructofuranose | cytosol | 3.1.3.11 | cdf:CD630_11910 | -
Protein-N(pai)-phosphohistidine:sugar N(pai)-phosphotransferase | Protein N-pros-phosphohistidine + ALPHA-D-GLUCOSE <-> Protein histidine + 6-O-phosphonato-alpha-D-glucopyranose | cytosol | 2.7.1.69 | jeh:EJN90_09385 or cdc:CD196_2357 or cdf:CD630_26670 or cdf:CD630_25100 or cdf:CD630_30270 or cdf:CD630_31030 or pdc:CDIF630_03341 | -
Protein-N(pai)-phosphohistidine:sugar N(pai)-phosphotransferase | Salicin + Protein N-pros-phosphohistidine <-> Salicin-6P + Protein histidine | cytosol | 2.7.1.69 | cdc:CD196_2357 or cdf:CD630_30270 or cdf:CD630_31030 or pdc:CDIF630_03341 | -
Salicin 6-phosphate glucohydrolase | Salicin-6P + H2O <-> Saligenin + beta-D-Glucose 6-phosphate | cytosol | 3.2.1.86 | cdf:CD630_31150 or cdf:CD630_08180 or cdf:CD630_31360 or cdc:CD196_2731 or cdf:CD630_03890 or pdc:CDIF630_03362 | -
Arbutin 6-phosphate glucohydrolase | Arbutin-6P + H2O <-> Quinol + beta-D-Glucose 6-phosphate | cytosol | 3.2.1.86 | cdf:CD630_31150 or cdf:CD630_08180 or cdf:CD630_31360 or cdc:CD196_2731 or cdf:CD630_03890 or pdc:CDIF630_03362 | -
Glucose-6-Phosphate Isomerase | D-glucose-6-phosphate <-> beta-D-Glucose 6-phosphate | cytosol | 5.1.3.15, 5.3.1.9 | cdf:CD630_32850 | -
Glucose-6-Phosphate Isomerase | beta-D-Glucose 6-phosphate <-> D-fructose-6-phosphate | cytosol | 5.3.1.9 | cdf:CD630_32850 | -
Glucokinase | ATP + beta-D-Glucose <-> ADP + H+ + beta-D-Glucose 6-phosphate | cytosol | 2.7.1.1, 2.7.1.2 | plw:D5F53_09795 or mfla:GO485_10425 or aqt:FN924_15425 or bce:BC0441 or pnr:AT302_01195 or vil:CFK37_10350 or cdf:CD630_24590 or myl:C3E77_01360 | -
Protein-N(pai)-phosphohistidine:sugar N(pai)-phosphotransferase | Ursin + Protein N-pros-phosphohistidine <-> Arbutin-6P + Protein histidine | cytosol | 2.7.1.69 | cdc:CD196_2357 or cdf:CD630_30270 or cdf:CD630_31030 or pdc:CDIF630_03341 | -
Aldose 1-epimerase | D-Glucose <-> beta-D-Glucose | cytosol | 5.1.3.3 | synp:Syn7502_02178 | -
Enzyme N6-(Dihydrolipoyl)Lysine:Nad+ Oxidoreductase; Dihydrolipoyl Dehydrogenase | Dihydrolipoamide-E + NAD <-> Enzyme N6-(lipoyl)lysine + NADH + H+ | cytosol | 1.8.1.4 | cdc:CD196_0669 or cdc:CD196_0040 | -
Phosphoglucomutase | Glucose-1-phosphate <-> D-glucose-6-phosphate | cytosol | 5.4.2.2, 5.4.2.5 | cdf:CD630_27800 or cdf:CD630_15770 or salx:SALLE_v1c03860 | -
14-3-2-protein | 2-Phospho-D-glycerate <-> H2O + Phosphoenolpyruvate | cytosol | 4.2.1.11 | cdf:CD630_31700 | -
Gtp:Oxaloacetate Carboxy-Lyase (Adding Gtp;Phosphoenolpyruvate-Forming) | Oxaloacetate + GTP <-> CO2 + GDP + Phosphoenolpyruvate | cytosol | 4.1.1.32 | tbz:BK011_03200 | -
Itp:Oxaloacetate Carboxy-Lyase (Adding Itp; Phosphoenolpyruvate-Forming) | Oxaloacetate + ITP -> CO2 + Phosphoenolpyruvate + IDP | cytosol | 4.1.1.32 | tbz:BK011_03200 | -